One subsystem of 163_or_mb1_mdr_rdr_dp_mb2_lib_bz_fix (JorgeAEP/JorgeEspejel_MasterThesis), a genome-scale metabolic model of an organism or community that the file does not name: 6 reactions and 2 genes.
The model file names no subsystems; reactions are grouped by the subsystem or pathway that their identifiers have in BiGG, VMH, KEGG or MetaCyc, so a group may be only a fragment of its pathway.

- R-3-Hydroxybutanoyl-acyl-carrier protein <-> But-2-enoyl-[acyl-carrier protein] + H2O in the cytosol. 3R-3-Hydroxybutanoyl-acyl-carrier-protein hydro-lyase, no gene assigned.
- NADP+ + R-3-Hydroxybutanoyl-acyl-carrier protein <-> Acetoacetyl-ACP + H+ + NADPH in the cytosol. 3R-3-Hydroxybutanoyl-acyl-carrier protein NADP oxidoreductase, encoded by PLDIME_01712.
- Sn-Glycero-3-phosphocholine + H2O -> Choline + Glycerol 3-phosphate + H+ in the extracellular space. Glycerophosphodiester phosphodiesterase (Glycerophosphocholine), encoded by PLDIME_03623.
- Glycerophosphoglycerol + H2O -> Glycerol 3-phosphate + Glycerol + H+ in the extracellular space. Glycerophosphodiester phosphodiesterase (Glycerophosphoethanolamine), encoded by PLDIME_03623.
- Glycerophosphoserine + H2O -> Glycerol 3-phosphate + H+ + L-Serine in the extracellular space. Glycerophosphodiester phosphodiesterase (Glycerophosphoserine), encoded by PLDIME_03623.
- Glycerophosphoglycerol [extracellular space] + H2O [cytosol] -> Glycerol 3-phosphate [cytosol] + Glycerol [cytosol] + H+ [cytosol]. Glycerophosphodiester phosphodiesterase (Glycerophosphoglycerol), encoded by PLDIME_03623.

Subsystem: Lipid Metabolism